Path2Models BMID000000141208: alpha-Linolenic acid metabolism
Organism: Salmonella heidelberg (strain SL476)
6 reactions and 7 genes.
The model assigns no subsystems; reactions are grouped by the KEGG pathway of their KEGG reaction, so a group may be only a fragment of its pathway. Arrows are two-way because the pipeline did not curate directions.

1. R07899 (MNXR17658_i), EC 2.3.1.16
   CoA + OPC4-3-ketoacyl-CoA <=> acetyl-CoA(4-) + jasmonoyl-CoA  (intracellular)
   Genes: SeHA_C2631 or SeHA_C4308 or MetaCyc_GH9O_576_MONOMER or MetaCyc_GH9O_4928_MONOMER

2. R07902 (MNXR60559_i), EC 3.1.2.20, 3.2.1.-
   H2O + jasmonoyl-CoA <=> H(+) + CoA + (+)-7-iso-jasmonate  (intracellular)
   Genes: MetaCyc_GH9O_3103_MONOMER

3. R07895 (MNXR17654_i), EC 2.3.1.16
   CoA + OPC6-3-ketoacyl-CoA <=> acetyl-CoA(4-) + OPC4-CoA  (intracellular)
   Genes: SeHA_C2631 or SeHA_C4308 or MetaCyc_GH9O_576_MONOMER or MetaCyc_GH9O_4928_MONOMER

4. R07891 (MNXR17650_i), EC 2.3.1.16
   CoA + OPC8-3-ketoacyl-CoA <=> acetyl-CoA(4-) + OPC6-CoA  (intracellular)
   Genes: SeHA_C2631 or SeHA_C4308 or MetaCyc_GH9O_576_MONOMER or MetaCyc_GH9O_4928_MONOMER

5. R07859 (MNXR48832_i), EC 3.1.1.4
   alpha-linolenate + 1-acylglycerophosphocholine <=> a 1,2-diacyl-sn-glycero-3-phosphocholine + H2O  (intracellular)
   Genes: SeHA_C4284 or MetaCyc_GH9O_4900_MONOMER

6. R07860 (MNXR60536_i), EC 3.1.1.32
   2-acylglycerophosphocholine + alpha-linolenate <=> a 1,2-diacyl-sn-glycero-3-phosphocholine + H2O  (intracellular)
   Genes: SeHA_C4284